One subsystem of SRR9275330.asm1 (Gibbons-Lab/2021_microbiome_course_data), a genome-scale metabolic model of an organism or community that the file does not name: 6 reactions and 3 genes.
The model file names no subsystems; reactions are grouped by the subsystem or pathway that their identifiers have in BiGG, VMH, KEGG or MetaCyc, so a group may be only a fragment of its pathway.

reaction | equation | compartment | EC | gene rule | PMID
Allantoinase | Allantoin + H2O → Allantoate + H+ | cytosol | 3.5.2.5 | - | -
Carboxylic acid dissociation | CO2 + H2O ⇌ Carbonic acid | cytosol | - | k141_34_11 | -
Nitrite Reductase (Ubiquinole-8, periplasm) | 2 H+ [periplasm] + Nitrite [periplasm] + 3 Ubiquinol-8 [cytosol] → 2 H2O [periplasm] + Ammonium [periplasm] + 3 Ubiquinone-8 [cytosol] | several | - | - | -
Ureidoglycolate hydrolase | H2O + 2 H+ + (-)-Ureidoglycolate → CO2 + Glyoxylate + 2 Ammonium | cytosol | 3.5.1.116, 3.5.3.19 | - | -
Glutamate dehydrogenase (NAD) | L-Glutamate + H2O + NAD+ ⇌ 2-Oxoglutarate + 2 H+ + NADH + Ammonia | cytosol | 1.4.1.2, 1.4.1.3, 1.4.1.4 | k141_21_15 | -
L-glutamate ferredoxin oxidoreductase | 2-Oxoglutarate + 2 Reduced ferredoxin + L-Glutamine + 2 H+ → 2 Oxidized ferredoxin + 2 L-Glutamate | cytosol | 1.4.7.1 | k141_58_140 | -

Subsystem: Nitrogen metabolism